Inorganic Ion Transport and Metabolism in an organism or community that the file does not name
Subsystem of PS_utrecht_gapfilled_RCH2-itaconate (NJPBioInfoProjects/bf768_final_project_psimiae_database), a genome-scale metabolic model of an organism or community that the file does not name. It holds 5 reactions and 5 genes.
The model file names no subsystems; reactions are grouped by the subsystem or pathway that their identifiers have in BiGG, VMH, KEGG or MetaCyc, so a group may be only a fragment of its pathway.

- Ca2+ [cytosol] + H+ [extracellular space] <=> Ca2+ [extracellular space] + H+ [cytosol]. calcium transport in/out via proton antiporter (EC 2.A.19.-.-), encoded by PS417_03210.
- H2O [cytosol] + ATP [cytosol] + fe3 [extracellular space] => ADP [cytosol] + Phosphate [cytosol] + H+ [cytosol] + fe3 [cytosol]. ATP phosphohydrolase (ferric-ion-transporting) (EC 3.6.3.30), no gene assigned.
- Mg [cytosol] <=> Mg [extracellular space]. magnesium transport in/out via permease (no H+) (EC 1.A.35.-.-), encoded by PS417_21630 and PS417_12650 and PS417_21205 and PS417_24640.
- Enterobactin + fe3 => Fe-enterochlin in the extracellular space. enterobactin Fe(III) binding (spontaneous), no gene assigned.
- Zn2+ [extracellular space] + ATP [cytosol] + H2O [cytosol] => Zn2+ [cytosol] + ADP [cytosol] + H+ [cytosol] + Phosphate [cytosol]. zinc transport via ABC system (EC 3.A.1.15.-, 7.2.2.s), no gene assigned.

Genes: PS417_03210, PS417_21630, PS417_12650, PS417_21205, PS417_24640